Arginine and proline metabolism in Salmonella enterica subsp enterica serovar Enteritidis str CDC 2010K 1559
Subsystem of AGORA2 Salmonella enterica subsp enterica serovar Enteritidis str CDC 2010K 1559, a genome-scale metabolic model of Salmonella enterica subsp enterica serovar Enteritidis str CDC 2010K 1559, version 2.01. It holds 33 reactions and 32 genes.

reaction | equation | compartment | EC | gene rule | PMID
5DOAN: 5-deoxyadenosine nuclosidase | 5-Deoxyadenosine + Water -> 5-deoxyribose + Adenine | cytosol | - | - | -
ACOTA: acetylornithine transaminase | N(2)-acetyl-L-ornithine + 2-Oxoglutarate <-> 2-acetamido-5-oxopentanoate + L-glutamate | cytosol | 2.6.1.11 | 886718.3.1674_7.peg | -
GLU5K: glutamate 5-kinase | ATP + L-glutamate -> ADP + L-Glutamate 5-phosphate | cytosol | 2.7.2.11 | 886718.3.4306.peg | -
G5SDr: Glutamate-5-semialdehyde dehydrogenase, reversible | L-Glutamate 5-phosphate + proton + Nicotinamide adenine dinucleotide phosphate - reduced <-> L-Glutamate 5-semialdehyde + Nicotinamide adenine dinucleotide phosphate + hydrogenphosphate | cytosol | 1.2.1.41 | 886718.3.4307.peg | -
ORNTAC: ornithine transacetylase | N(2)-acetyl-L-ornithine + L-glutamate <-> N-acetyl-L-glutamate(2-) + Ornithine | cytosol | 2.3.1.35 | 886718.3.1675.peg | -
ACGK: acetylglutamate kinase | N-acetyl-L-glutamate(2-) + ATP -> N-acetyl-L-gamma-glutamyl phosphate(3-) + ADP | cytosol | 2.7.2.8 | SEEE1559_RS32185 | -
ADMDC: Adenosylmethionine Decarboxylase | S-Adenosyl-L-methionine + proton -> S-Adenosylmethioninamine + Carbon dioxide | cytosol | 4.1.1.50 | SEEE1559_RS29255 | -
ALPHNH: allophanate hydrolase | Allophanate + Water + 3 proton -> 2 Carbon dioxide + 2 Ammonium | cytosol | 3.5.1.54 | SEEE1559_RS33185 and SEEE1559_RS33180 | -
AMID: amidase | 4-Guanidinobutanamide + Water -> 4-Guanidinobutanoate + Ammonium | cytosol | 3.5.1.4 | SEEE1559_RS45870 or SEEE1559_RS44320 | -
AMID2: amidase | Water + 2-Phenylacetamide -> Ammonium + phenylacetate | cytosol | 3.5.1.4 | SEEE1559_RS44320 or SEEE1559_RS45870 | -
AMID4: amidase | Acetamide + Water -> Acetate + Ammonium | cytosol | 3.5.1.4 | SEEE1559_RS44320 or SEEE1559_RS45870 | -
AMID5: amidase | Acrylamide + Water -> acrylate + Ammonium | cytosol | 3.5.1.4 | SEEE1559_RS44320 or SEEE1559_RS45870 | -
ARGDA: Arginine deiminase | L-arginine + Water -> L-citrulline + Ammonium | cytosol | 3.5.3.6 | SEEE1559_RS38010 | -
ARGDC: arginine decarboxylase | L-arginine + proton -> agmatinium(2+) + Carbon dioxide | cytosol | 4.1.1.19 | SEEE1559_RS38735 or SEEE1559_RS32055 | -
AGMT: agmatinase | agmatinium(2+) + Water -> Putrescine + Urea | cytosol | 3.5.3.11 | SEEE1559_RS32100 | -
PTRCTA: Putrescine Transaminase | 2-Oxoglutarate + Putrescine -> 4-Aminobutanal + L-glutamate | cytosol | 2.6.1.29 | SEEE1559_RS31405 | -
AST: Arginine succinyltransferase | L-arginine + Succinyl-CoA -> Coenzyme A + proton + N2-Succinyl-L-arginine | cytosol | 2.3.1.109 | SEEE1559_RS33625 | -
SADH: Succinylarginine dihydrolase | 2 Water + 2 proton + N2-Succinyl-L-arginine -> Carbon dioxide + 2 Ammonium + N2-Succinyl-L-ornithine | cytosol | 2.6.1.69 | SEEE1559_RS33615 | -
SOTA: Succinylornithine transaminase | 2-Oxoglutarate + N2-Succinyl-L-ornithine -> L-glutamate + N2-Succinyl-L-glutamate 5-semialdehyde | cytosol | 2.6.1.81 | SEEE1559_RS33630 | -
SGSAD: Succinylglutamic semialdehyde dehydrogenase | Water + Nicotinamide adenine dinucleotide + N2-Succinyl-L-glutamate 5-semialdehyde -> 2 proton + Nicotinamide adenine dinucleotide - reduced + N2-Succinyl-L-glutamate | cytosol | 1.2.1.71 | SEEE1559_RS33620 | -
SGDS: Succinylglutamate desuccinylase | Water + N2-Succinyl-L-glutamate -> L-glutamate + Succinate | cytosol | 3.5.1.96 | SEEE1559_RS33610 | -
CBMKr: Carbamate kinase | ATP + Carbon dioxide + Ammonium <-> ADP + Carbamoyl phosphate + 2 proton | cytosol | 2.7.2.2 | SEEE1559_RS38015 or SEEE1559_RS45425 | -
EHGLAT: L-Erythro-4-Hydroxyglutamate:2-Oxoglutarate Aminotransferase | 2-Oxoglutarate + erythro-4-hydroxy-L-glutamate(1-) -> 4-hydroxy-2-oxoglutarate(2-) + L-glutamate | cytosol | 2.6.1.1 | SEEE1559_RS32270 or SEEE1559_RS43175 | -
DDPGA: 2-dehydro-3-deoxy-phosphogluconate aldolase | 4-hydroxy-2-oxoglutarate(2-) <-> glyoxylate + Pyruvate | cytosol | 4.1.2.14 | (SEEE1559_RS38105 or SEEE1559_RS41130 or SEEE1559_RS28520) and SEEE1559_RS41130 | -
MTAN: methylthioadenosine nucleosidase | 5-Methylthioadenosine + Water -> 5-Methylthio-D-ribose + Adenine | cytosol | 3.2.2.16 | SEEE1559_RS29465 and SEEE1559_RS29465 | -
P5CRyr: L-ProlineNADP+ 5-oxidoreductase | Nicotinamide adenine dinucleotide phosphate + L-proline <-> 1-Pyrroline-5-carboxylate + 2 proton + Nicotinamide adenine dinucleotide phosphate - reduced | cytosol | 1.5.1.2 | SEEE1559_RS44710 | -
PRO1x: L-ProlineNAD+ 5-Oxidoreductase | Nicotinamide adenine dinucleotide + L-proline -> 1-Pyrroline-5-carboxylate + 2 proton + Nicotinamide adenine dinucleotide - reduced | cytosol | 1.5.1.2, 1.5.99.8 | SEEE1559_RS44710 | -
PROD2: Proline Dehydrogenase | Flavin adenine dinucleotide oxidized + L-proline -> 1-Pyrroline-5-carboxylate + Flavin adenine dinucleotide reduced + proton | cytosol | 1.5.-.-, 1.5.99.8 | SEEE1559_RS43570 | -
PROD3: Proline dehydrogenase (trans-4-Hydroxy-L-proline) | trans-4-hydroxy-L-proline + Flavin adenine dinucleotide oxidized <-> L-1-Pyrroline-3-hydroxy-5-carboxylate + Flavin adenine dinucleotide reduced + proton | cytosol | 1.5.99.8 | SEEE1559_RS43570 | -
GSPMDA: Glutathionylspermidine amidase | Glutathionylspermidine + Water -> Reduced glutathione + Spermidine | cytosol | 3.5.1.78 | SEEE1559_RS31800 | -
GSPMDS: Glutathionylspermidine synthetase | ATP + Reduced glutathione + Spermidine -> ADP + Glutathionylspermidine + proton + hydrogenphosphate | cytosol | 6.3.1.8 | SEEE1559_RS31800 | -
SPMDAT1: Spermidine acetyltransferase | Acetyl-CoA + Spermidine -> N(1)-acetylspermidinium(2+) + Coenzyme A + proton | cytosol | 2.3.1.57 | SEEE1559_RS35865 | -
SPMDAT2: Spermidine acetyltransferase (N8) | Acetyl-CoA + Spermidine -> Coenzyme A + proton + N(8)-acetylspermidinium(2+) | cytosol | 2.3.1.57, 2.6.1.29 | SEEE1559_RS35865 | -

Genes: SEEE1559_RS32185, 886718.3.1674_7.peg, SEEE1559_RS29255, SEEE1559_RS32100, SEEE1559_RS33185, SEEE1559_RS33180, SEEE1559_RS45870, SEEE1559_RS44320, SEEE1559_RS38010, SEEE1559_RS38735, SEEE1559_RS32055, SEEE1559_RS33625, SEEE1559_RS38015, SEEE1559_RS45425, SEEE1559_RS38105, SEEE1559_RS41130, SEEE1559_RS28520, SEEE1559_RS32270, SEEE1559_RS43175, 886718.3.4307.peg, 886718.3.4306.peg, SEEE1559_RS31800, SEEE1559_RS29465, 886718.3.1675.peg, SEEE1559_RS44710, SEEE1559_RS43570, SEEE1559_RS31405, SEEE1559_RS33615, SEEE1559_RS33610, SEEE1559_RS33620, SEEE1559_RS33630, SEEE1559_RS35865